Model Exported from COBRA Toolbox (hongzhonglu/yeast_GEM_multi_omics_analysis): Transport [erm, gm]
Organism: Saccharomyces cerevisiae S288C
32 reactions and 2 genes.

- diglyceride (1-16:0, 2-16:1) (s_2967) <-> diglyceride (1-16:0, 2-16:1) (s_2996) in the cytoplasm. diglyceride (1-16:0, 2-16:1) transport, ER membrane-Golgi membrane, no gene assigned.
- diglyceride (1-16:1, 2-16:1) (s_2969) <-> diglyceride (1-16:1, 2-16:1) (s_3000) in the cytoplasm. diglyceride (1-16:1, 2-16:1) transport, ER membrane-Golgi membrane, no gene assigned.
- diglyceride (1-18:0, 2-16:1) (s_2971) <-> diglyceride (1-18:0, 2-16:1) (s_3004) in the cytoplasm. diglyceride (1-18:0, 2-16:1) transport, ER membrane-Golgi membrane, no gene assigned.
- diglyceride (1-18:1, 2-16:1) (s_2973) <-> diglyceride (1-18:1, 2-16:1) (s_3008) in the cytoplasm. diglyceride (1-18:1, 2-16:1) transport, ER membrane-Golgi membrane, no gene assigned.
- diglyceride (1-16:0, 2-18:1) (s_2968) <-> diglyceride (1-16:0, 2-18:1) (s_2998) in the cytoplasm. diglyceride (1-16:0, 2-18:1) transport, ER membrane-Golgi membrane, no gene assigned.
- diglyceride (1-16:1, 2-18:1) (s_2970) <-> diglyceride (1-16:1, 2-18:1) (s_3002) in the cytoplasm. diglyceride (1-16:1, 2-18:1) transport, ER membrane-Golgi membrane, no gene assigned.
- diglyceride (1-18:0, 2-18:1) (s_2972) <-> diglyceride (1-18:0, 2-18:1) (s_3006) in the cytoplasm. diglyceride (1-18:0, 2-18:1) transport, ER membrane-Golgi membrane, no gene assigned.
- diglyceride (1-18:1, 2-18:1) (s_2974) <-> diglyceride (1-18:1, 2-18:1) (s_3010) in the cytoplasm. diglyceride (1-18:1, 2-18:1) transport, ER membrane-Golgi membrane, no gene assigned.
- phosphatidate (1-16:0, 2-16:1) (s_2954) <-> phosphatidate (1-16:0, 2-16:1) (s_2993) in the cytoplasm. phosphatidate (1-16:0, 2-16:1) transport, ER membrane-Golgi membrane, no gene assigned.
- phosphatidate (1-16:1, 2-16:1) (s_2956) <-> phosphatidate (1-16:1, 2-16:1) (s_2999) in the cytoplasm. phosphatidate (1-16:1, 2-16:1) transport, ER membrane-Golgi membrane, no gene assigned.
- phosphatidate (1-18:0, 2-16:1) (s_2958) <-> phosphatidate (1-18:0, 2-16:1) (s_3003) in the cytoplasm. phosphatidate (1-18:0, 2-16:1) transport, ER membrane-Golgi membrane, no gene assigned.
- phosphatidate (1-18:1, 2-16:1) (s_2960) <-> phosphatidate (1-18:1, 2-16:1) (s_3007) in the cytoplasm. phosphatidate (1-18:1, 2-16:1) transport, ER membrane-Golgi membrane, no gene assigned.
- phosphatidate (1-16:0, 2-18:1) (s_2955) <-> phosphatidate (1-16:0, 2-18:1) (s_2997) in the cytoplasm. phosphatidate (1-16:0, 2-18:1) transport, ER membrane-Golgi membrane, no gene assigned.
- phosphatidate (1-16:1, 2-18:1) (s_2957) <-> phosphatidate (1-16:1, 2-18:1) (s_3001) in the cytoplasm. phosphatidate (1-16:1, 2-18:1) transport, ER membrane-Golgi membrane, no gene assigned.
- phosphatidate (1-18:0, 2-18:1) (s_2959) <-> phosphatidate (1-18:0, 2-18:1) (s_3005) in the cytoplasm. phosphatidate (1-18:0, 2-18:1) transport, ER membrane-Golgi membrane, no gene assigned.
- phosphatidate (1-18:1, 2-18:1) (s_2961) <-> phosphatidate (1-18:1, 2-18:1) (s_3009) in the cytoplasm. phosphatidate (1-18:1, 2-18:1) transport, ER membrane-Golgi membrane, no gene assigned.
- 1-phosphatidyl-1D-myo-inositol (1-16:0, 2-16:1) (s_3118) <-> 1-phosphatidyl-1D-myo-inositol (1-16:0, 2-16:1) (s_3358) in the cytoplasm. 1-phosphatidyl-1D-myo-inositol (1-16:0, 2-16:1) transport, ER membrane-Golgi membrane, no gene assigned.
- 1-phosphatidyl-1D-myo-inositol (1-16:1, 2-16:1) (s_3119) <-> 1-phosphatidyl-1D-myo-inositol (1-16:1, 2-16:1) (s_3362) in the cytoplasm. 1-phosphatidyl-1D-myo-inositol (1-16:1, 2-16:1) transport, ER membrane-Golgi membrane, no gene assigned.
- 1-phosphatidyl-1D-myo-inositol (1-18:0, 2-16:1) (s_3120) <-> 1-phosphatidyl-1D-myo-inositol (1-18:0, 2-16:1) (s_3364) in the cytoplasm. 1-phosphatidyl-1D-myo-inositol (1-18:0, 2-16:1) transport, ER membrane-Golgi membrane, no gene assigned.
- 1-phosphatidyl-1D-myo-inositol (1-18:1, 2-16:1) (s_3121) <-> 1-phosphatidyl-1D-myo-inositol (1-18:1, 2-16:1) (s_3366) in the cytoplasm. 1-phosphatidyl-1D-myo-inositol (1-18:1, 2-16:1) transport, ER membrane-Golgi membrane, no gene assigned.
- 1-phosphatidyl-1D-myo-inositol (1-16:0, 2-18:1) (s_3122) <-> 1-phosphatidyl-1D-myo-inositol (1-16:0, 2-18:1) (s_3368) in the cytoplasm. 1-phosphatidyl-1D-myo-inositol (1-16:0, 2-18:1) transport, ER membrane-Golgi membrane, no gene assigned.
- 1-phosphatidyl-1D-myo-inositol (1-16:1, 2-18:1) (s_3123) <-> 1-phosphatidyl-1D-myo-inositol (1-16:1, 2-18:1) (s_3370) in the cytoplasm. 1-phosphatidyl-1D-myo-inositol (1-16:1, 2-18:1) transport, ER membrane-Golgi membrane, no gene assigned.
- 1-phosphatidyl-1D-myo-inositol (1-18:0, 2-18:1) (s_3124) <-> 1-phosphatidyl-1D-myo-inositol (1-18:0, 2-18:1) (s_3372) in the cytoplasm. 1-phosphatidyl-1D-myo-inositol (1-18:0, 2-18:1) transport, ER membrane-Golgi membrane, no gene assigned.
- 1-phosphatidyl-1D-myo-inositol (1-18:1, 2-18:1) (s_3125) <-> 1-phosphatidyl-1D-myo-inositol (1-18:1, 2-18:1) (s_3374) in the cytoplasm. 1-phosphatidyl-1D-myo-inositol (1-18:1, 2-18:1) transport, ER membrane-Golgi membrane, no gene assigned.
- phosphatidyl-L-serine (1-16:0, 2-16:1) (s_3109) <-> phosphatidyl-L-serine (1-16:0, 2-16:1) (s_3145) in the cytoplasm. phosphatidyl-L-serine (1-16:0, 2-16:1) transport, ER membrane-Golgi membrane, encoded by NEO1 [YIL048W] or DNF3 [YMR162C].
- phosphatidyl-L-serine (1-16:1, 2-16:1) (s_3110) <-> phosphatidyl-L-serine (1-16:1, 2-16:1) (s_3149) in the cytoplasm. phosphatidyl-L-serine (1-16:1, 2-16:1) transport, ER membrane-Golgi membrane, encoded by NEO1 [YIL048W] or DNF3 [YMR162C].
- phosphatidyl-L-serine (1-18:0, 2-16:1) (s_3111) <-> phosphatidyl-L-serine (1-18:0, 2-16:1) (s_3151) in the cytoplasm. phosphatidyl-L-serine (1-18:0, 2-16:1) transport, ER membrane-Golgi membrane, encoded by NEO1 [YIL048W] or DNF3 [YMR162C].
- phosphatidyl-L-serine (1-18:1, 2-16:1) (s_3112) <-> phosphatidyl-L-serine (1-18:1, 2-16:1) (s_3153) in the cytoplasm. phosphatidyl-L-serine (1-18:1, 2-16:1) transport, ER membrane-Golgi membrane, encoded by NEO1 [YIL048W] or DNF3 [YMR162C].
- phosphatidyl-L-serine (1-16:0, 2-18:1) (s_3113) <-> phosphatidyl-L-serine (1-16:0, 2-18:1) (s_3155) in the cytoplasm. phosphatidyl-L-serine (1-16:0, 2-18:1) transport, ER membrane-Golgi membrane, encoded by NEO1 [YIL048W] or DNF3 [YMR162C].
- phosphatidyl-L-serine (1-16:1, 2-18:1) (s_3114) <-> phosphatidyl-L-serine (1-16:1, 2-18:1) (s_3157) in the cytoplasm. phosphatidyl-L-serine (1-16:1, 2-18:1) transport, ER membrane-Golgi membrane, encoded by NEO1 [YIL048W] or DNF3 [YMR162C].
- phosphatidyl-L-serine (1-18:0, 2-18:1) (s_3115) <-> phosphatidyl-L-serine (1-18:0, 2-18:1) (s_3159) in the cytoplasm. phosphatidyl-L-serine (1-18:0, 2-18:1) transport, ER membrane-Golgi membrane, encoded by NEO1 [YIL048W] or DNF3 [YMR162C].
- phosphatidyl-L-serine (1-18:1, 2-18:1) (s_3116) <-> phosphatidyl-L-serine (1-18:1, 2-18:1) (s_3161) in the cytoplasm. phosphatidyl-L-serine (1-18:1, 2-18:1) transport, ER membrane-Golgi membrane, encoded by NEO1 [YIL048W] or DNF3 [YMR162C].